Path2Models BMID000000140911: Flavonoid biosynthesis
Organism: Haloarcula hispanica (strain ATCC 33960 / DSM 4426 / JCM 8911 / NBRC 102182 / NCIMB 2187 / VKM B-1755)
1 reaction and 1 gene.
The model assigns no subsystems; reactions are grouped by the KEGG pathway of their KEGG reaction, so a group may be only a fragment of its pathway. Arrows are two-way because the pipeline did not curate directions.

- H(+) + S-adenosyl-L-homocysteine + feruloyl-CoA <-> S-adenosyl-L-methionine + caffeoyl-CoA in the intracellular. S-Adenosyl-L-methionine:caffeoyl-CoA 3-O-methyltransferase (EC 2.1.1.104), encoded by MetaCyc_GIY3_1848_MONOMER.